Drug metabolism in Homo sapiens (part 2 of 4)
Subsystem of blankName (saracardoso/Metabolic_Models), a genome-scale metabolic model of Homo sapiens. It holds 572 reactions and 55 genes.

reaction | equation | compartment | EC | gene rule | PMID
uptake of 3-alpha-iso-pravastatin by hepatocytes | HCO3- [cytosol] + 3-alpha-iso-pravastatin [extracellular] → HCO3- [extracellular] + 3-alpha-iso-pravastatin [cytosol] | several | - | SLCO1B1 or SLCO2B1 | 17177112 Closed in the default model.
3-alpha-iso-pravastatin exit into portal blood | 3-alpha-iso-pravastatin [cytosol] → 3-alpha-iso-pravastatin [extracellular] | several | - | - | 11192473 Closed in the default model.
3OHACMPitr | 3-hydroxy-acetaminophen [cytosol] → 3-hydroxy-acetaminophen [endoplasmic reticulum] | several | - | - | - Closed in the default model.
5OHFVSGLUitr | 5-hydroxy-fluvastatin-glucuronide [cytosol] → 5-hydroxy-fluvastatin-glucuronide [endoplasmic reticulum] | several | - | - | - Closed in the default model.
6CSMVitr | 6'-beta-carboxy-simvastatin-lactone form [cytosol] → 6'-beta-carboxy-simvastatin-lactone form [endoplasmic reticulum] | several | - | - | - Closed in the default model.
6HMSMVitr | 6'-beta-hydroxy-methyl-simvastatin-lactone form [cytosol] → 6'-beta-hydroxy-methyl-simvastatin-lactone form [endoplasmic reticulum] | several | - | - | - Closed in the default model.
6OHFVSitr | 6-hydroxy-fluvastatin [cytosol] → 6-hydroxy-fluvastatin [endoplasmic reticulum] | several | - | - | - Closed in the default model.
6OHFVSGLUitr | 6-hydroxy-fluvastatin-glucuronide [cytosol] → 6-hydroxy-fluvastatin-glucuronide [endoplasmic reticulum] | several | - | - | - Closed in the default model.
AM1ACCSitr | AM1Ac (cyclosporine) [cytosol] → AM1Ac (cyclosporine) [endoplasmic reticulum] | several | - | - | - Closed in the default model.
AM1CGLCitr | AM1c-glucuronide (cyclosporine) [cytosol] → AM1c-glucuronide (cyclosporine) [endoplasmic reticulum] | several | - | - | - Closed in the default model.
CARIBUPGLU_Sitr | S-carboxy ibuprofen glucuronide [cytosol] → S-carboxy ibuprofen glucuronide [endoplasmic reticulum] | several | - | - | - Closed in the default model.
CRVSM31itr | cerivastatin-M31 [cytosol] → cerivastatin-M31 [endoplasmic reticulum] | several | - | - | - Closed in the default model.
DEOXFVSitx | deoxy-fluvastatin-dinor [cytosol] → deoxy-fluvastatin-dinor [peroxisome] | several | - | - | - Closed in the default model.
DESFVSitr | N-desisopropyl-fluvastatin [cytosol] → N-desisopropyl-fluvastatin [endoplasmic reticulum] | several | - | - | - Closed in the default model.
EPOXTACitr | 31-O-Desmethyl,19-Hydroxy,37, 39-Epoxy-tacrolimus [cytosol] → 31-O-Desmethyl,19-Hydroxy,37, 39-Epoxy-tacrolimus [endoplasmic reticulum] | several | - | - | - Closed in the default model.
FVSTETitr | des-isopropyl-dihydro-fluvastatin-tetranor [cytosol] → des-isopropyl-dihydro-fluvastatin-tetranor [endoplasmic reticulum] | several | - | - | - Closed in the default model.
glucuronidation of des-isopropyl-dihydro-fluvastatin-tetranor | UDP-glucuronate + des-isopropyl-dihydro-fluvastatin-tetranor → H+ + UDP + des-isopropyl-dihydro-fluvastatin-tetranor-glucuronide | endoplasmic reticulum | - | - | 8104114 Closed in the default model.
FVSTETGLUitr | des-isopropyl-dihydro-fluvastatin-tetranor-glucuronide [cytosol] → des-isopropyl-dihydro-fluvastatin-tetranor-glucuronide [endoplasmic reticulum] | several | - | - | - Closed in the default model.
GLC3MEACPitr | glucuronide-conjugate of 3-methoxy-acetaminophen [cytosol] → glucuronide-conjugate of 3-methoxy-acetaminophen [endoplasmic reticulum] | several | - | - | - Closed in the default model.
GTACMPitr | glucuronide-thiomethyl-acetaminophen conjugate [cytosol] → glucuronide-thiomethyl-acetaminophen conjugate [endoplasmic reticulum] | several | - | - | - Closed in the default model.
LSTN1GLUCitr | Losartan-N1-glucuronide [cytosol] → Losartan-N1-glucuronide [endoplasmic reticulum] | several | - | - | - Closed in the default model.
LSTNM1itr | Losartan-M1 [cytosol] → Losartan-M1 [endoplasmic reticulum] | several | - | - | - Closed in the default model.
LSTNM2itr | Losartan-M2 [cytosol] → Losartan-M2 [endoplasmic reticulum] | several | - | - | - Closed in the default model.
LSTNM4itr | Losartan-M4 (glucuronide derivative) [cytosol] → Losartan-M4 (glucuronide derivative) [endoplasmic reticulum] | several | - | - | - Closed in the default model.
LSTNM5itr | Losartan-M5 [cytosol] → Losartan-M5 [endoplasmic reticulum] | several | - | - | - Closed in the default model.
NDERSVitr | N-desmethyl-rosuvastatin [cytosol] → N-desmethyl-rosuvastatin [endoplasmic reticulum] | several | - | - | - Closed in the default model.
PTVSTM3itr | pitavastatin-M3 [cytosol] → pitavastatin-M3 [endoplasmic reticulum] | several | - | - | - Closed in the default model.
RSVLACitr | rosuvastatin-5S-lactone [cytosol] → rosuvastatin-5S-lactone [endoplasmic reticulum] | several | - | - | - Closed in the default model.
TMDM3itr | Torasemide-M3 [cytosol] → Torasemide-M3 [endoplasmic reticulum] | several | - | - | - Closed in the default model.
TMDM5itr | Torasemide-M5 [cytosol] → Torasemide-M5 [endoplasmic reticulum] | several | - | - | - Closed in the default model.
TSACMGLUCitr | thiomethyl-sulphoxide-acetaminophen-glucuronide [cytosol] → thiomethyl-sulphoxide-acetaminophen-glucuronide [endoplasmic reticulum] | several | - | - | - Closed in the default model.
H2O2itr | H2O2 [endoplasmic reticulum] → H2O2 [cytosol] | several | - | - | - Closed in the default model.
UDPRIBc | H2O + NAD+ + UDP-glucuronate → CO2 + NADH + udp-ribose | cytosol | - | - | - Closed in the default model.
PAPSitr | PAPS [endoplasmic reticulum] → PAPS [cytosol] | several | - | - | - Closed in the default model.
sulphation of acetaminophen in hepatocytes | PAPS + acetaminophen/paracetamol → H+ + PAP + sulphate-conjugate-acetaminophen | cytosol | 2.8.2.1 | SULT1A1 | 2088871, 11535246, 9194521, 11215692 Closed in the default model.
efflux of acetaminophen-sulphate into hepatic vein | ATP [cytosol] + H2O [cytosol] + sulphate-conjugate-acetaminophen [cytosol] → ADP [cytosol] + H+ [cytosol] + Pi [cytosol] + sulphate-conjugate-acetaminophen [extracellular] | several | - | ABCC3 or ABCC4 | 17640958 Closed in the default model.
conjugation of cyclosporine with sulphate for excretion in hepatocytes | PAPS + cyclosporine → H+ + PAP + cyclosporine-sulphate | cytosol | - | - | 8361996 Closed in the default model.
efflux of cyclosporine-sulphate into bile | ATP [cytosol] + H2O [cytosol] + cyclosporine-sulphate [cytosol] → ADP [cytosol] + H+ [cytosol] + Pi [cytosol] + cyclosporine-sulphate [extracellular] | several | - | - | 8361996, 8595701, 3276417, 1788988 Closed in the default model.
efflux of cyclosporine-sulphate into hepatic vein | cyclosporine-sulphate [cytosol] → cyclosporine-sulphate [extracellular] | several | - | - | 8361996, 8595701, 3276417, 1788988 Closed in the default model.
sulphation of thiomethyl-acetaminophen conjugate in hepatocytes | PAPS + thiomethyl-conjugate-acetaminophen → H+ + PAP + sulphate-conjugate of thiomethyl-acetaminophen | cytosol | - | - | 1026559 Closed in the default model.
efflux of sulphate-thiomethyl-acetaminophen conjugate into hepatic vein | ATP [cytosol] + H2O [cytosol] + sulphate-conjugate of thiomethyl-acetaminophen [cytosol] → ADP [cytosol] + H+ [cytosol] + Pi [cytosol] + sulphate-conjugate of thiomethyl-acetaminophen [extracellular] | several | - | - | 1026559, 11215692 Closed in the default model.
sulphation of thiomethyl-sulphoxide-conjugate of acetaminophen in hepatocytes | PAPS + thiomethyl-sulphoxide-conjugate-acetaminophen → H+ + PAP + thiomethyl-sulphoxide-acetaminophen-sulphate | cytosol | - | - | 1026559 Closed in the default model.
efflux of thiomethyl-sulphoxide-acetaminophen-sulphate into hepatic vein | ATP [cytosol] + H2O [cytosol] + thiomethyl-sulphoxide-acetaminophen-sulphate [cytosol] → ADP [cytosol] + H+ [cytosol] + Pi [cytosol] + thiomethyl-sulphoxide-acetaminophen-sulphate [extracellular] | several | - | - | 1026559, 11215692 Closed in the default model.
oxidation of tacrolimus in hepatocytes | H+ + NADPH + O2 + Tacrolimus → H2O + NADP+ + 12-HT or M-VI, 12-hydroxy tacrolimus | endoplasmic reticulum | 1.14.13.-, 1.14.14.1 | CYP3A5 or CYP3A4 | 16501005, 12190331, 7536652, 1382896, 17965516 Closed in the default model.
12HTACRitr | 12-HT or M-VI, 12-hydroxy tacrolimus [endoplasmic reticulum] → 12-HT or M-VI, 12-hydroxy tacrolimus [cytosol] | several | - | - | - Closed in the default model.
efflux of 12-hydroxy tacrolimus into intestinal lumen by ABC transporter | ATP [cytosol] + H2O [cytosol] + 12-HT or M-VI, 12-hydroxy tacrolimus [cytosol] → ADP [cytosol] + H+ [cytosol] + Pi [cytosol] + 12-HT or M-VI, 12-hydroxy tacrolimus [extracellular] | several | - | - | 12190331 Closed in the default model.
exit of 12-hydroxy tacrolimus into portal blood | 12-HT or M-VI, 12-hydroxy tacrolimus [cytosol] → 12-HT or M-VI, 12-hydroxy tacrolimus [extracellular] | several | - | - | 12676880, 8732283, 12676880 Closed in the default model.
demethylation of 13-O-desmethyl-tacrolimus to 13,31-O-Didesmethyl-tacrolimus in hepatocytes | H+ + SAH + 13-O-desmethyl tacrolimus, 13-DMT or M-I → SAM + 13,31-O-Didesmethyl-tacrolimus | endoplasmic reticulum | - | - | 12190331, 7536652, 17965516 Closed in the default model.
13HTACRitr | 13,31-O-Didesmethyl-tacrolimus [endoplasmic reticulum] → 13,31-O-Didesmethyl-tacrolimus [cytosol] | several | - | - | - Closed in the default model.
efflux of 13,31-O-Didesmethyl-tacrolimus into bile | ATP [cytosol] + H2O [cytosol] + 13,31-O-Didesmethyl-tacrolimus [cytosol] → ADP [cytosol] + H+ [cytosol] + Pi [cytosol] + 13,31-O-Didesmethyl-tacrolimus [extracellular] | several | - | - | 10348790, 17965516, 12190331, 7534100 Closed in the default model.
exit of 13,31-O-Didesmethyl-tacrolimus into hepatic vein | 13,31-O-Didesmethyl-tacrolimus [cytosol] → 13,31-O-Didesmethyl-tacrolimus [extracellular] | several | - | - | 10348790, 17965516, 12190331, 7534100 Closed in the default model.
demethylation of 31-O-desmethyl-tacrolimus to 13,31-O-Didesmethyl-tacrolimus in hepatocytes | H+ + SAH + 31-DMT or M-II, 31-O-desmethyl tacrolimus → SAM + 13,31-O-Didesmethyl-tacrolimus | endoplasmic reticulum | - | - | 12190331, 7536652, 17965516 Closed in the default model.
demthylation of tacrolimus to 13-O-desmethyl tacrolimus in hepatocytes | H+ + SAH + Tacrolimus → SAM + 13-O-desmethyl tacrolimus, 13-DMT or M-I | endoplasmic reticulum | - | - | 16501005, 12190331, 7536652, 1382896 Closed in the default model.
demthylation of 13-O-desmethyl tacrolimus to 13,15-O-didesmethyl tacrolimus in hepatocytes | H+ + SAH + 13-O-desmethyl tacrolimus, 13-DMT or M-I → SAM + 13,15-O-didesmethyl tacrolimus | endoplasmic reticulum | - | - | 16501005, 12190331, 7536652, 1382896 Closed in the default model.
1513TACRitr | 13,15-O-didesmethyl tacrolimus [endoplasmic reticulum] → 13,15-O-didesmethyl tacrolimus [cytosol] | several | - | - | - Closed in the default model.
efflux of 13,15-O-didesmethyl tacrolimus into intestinal lumen by ABC transporter | ATP [cytosol] + H2O [cytosol] + 13,15-O-didesmethyl tacrolimus [cytosol] → ADP [cytosol] + H+ [cytosol] + Pi [cytosol] + 13,15-O-didesmethyl tacrolimus [extracellular] | several | - | - | 12190331 Closed in the default model.
exit of 13,15-O-didesmethyl tacrolimus into portal blood | 13,15-O-didesmethyl tacrolimus [cytosol] → 13,15-O-didesmethyl tacrolimus [extracellular] | several | - | - | 12676880, 8732283, 12676880 Closed in the default model.
13DMTitr | 13-O-desmethyl tacrolimus, 13-DMT or M-I [endoplasmic reticulum] → 13-O-desmethyl tacrolimus, 13-DMT or M-I [cytosol] | several | - | - | - Closed in the default model.
efflux of 13-O-desmethyl tacrolimus into intestinal lumen by ABC transporter | ATP [cytosol] + H2O [cytosol] + 13-O-desmethyl tacrolimus, 13-DMT or M-I [cytosol] → ADP [cytosol] + H+ [cytosol] + Pi [cytosol] + 13-O-desmethyl tacrolimus, 13-DMT or M-I [extracellular] | several | - | - | 12190331 Closed in the default model.
exit of 13-O-desmethyl tacrolimus into portal blood | 13-O-desmethyl tacrolimus, 13-DMT or M-I [cytosol] → 13-O-desmethyl tacrolimus, 13-DMT or M-I [extracellular] | several | - | - | 12676880, 8732283, 12676880 Closed in the default model.
oxidation of 4-OH-midazolam to 1,4-Dihydroxy-midazolam in hepatocytes | H+ + NADPH + O2 + 4-OH-midazolam → H2O + NADP+ + 1,4-Dihydroxy-midazolam | endoplasmic reticulum | 1.14.13.-, 1.14.14.1 | CYP3A5 or CYP3A4 | 8689807, 3196361, 8185679, 18256203, 17635335 Closed in the default model.
14HMDZitr | 1,4-Dihydroxy-midazolam [endoplasmic reticulum] → 1,4-Dihydroxy-midazolam [cytosol] | several | - | - | - Closed in the default model.
efflux of 1,4-Dihydroxy-midazolam into hepatic vein | 1,4-Dihydroxy-midazolam [cytosol] → 1,4-Dihydroxy-midazolam [extracellular] | several | - | - | 18256203, 7199324 Closed in the default model.
oxidation of 1-OH-midazolam to 1,4-Dihydroxy-midazolam in hepatocytes | H+ + NADPH + O2 + 1'-OH-midazolam → H2O + NADP+ + 1,4-Dihydroxy-midazolam | endoplasmic reticulum | 1.14.13.-, 1.14.14.1 | CYP3A5 or CYP3A4 | 8689807, 3196361, 8185679, 18256203, 17635335 Closed in the default model.
demthylation of 15-O-desmethyl tacrolimus to 13,15-O-didesmethyl tacrolimus in hepatocytes | H+ + SAH + 15-DMT or M-III, 15-O-desmethyl tacrolimus → SAM + 13,15-O-didesmethyl tacrolimus | endoplasmic reticulum | - | - | 12190331, 7536652, 17965516 Closed in the default model.
demethylation of 15-O-desmethyl tacrolimus to 15, 31-O-Didesmethyl-tacrolimus in hepatocytes | H+ + SAH + 15-DMT or M-III, 15-O-desmethyl tacrolimus → SAM + 15,31-O-Didesmethyl-tacrolimus | endoplasmic reticulum | - | - | 12190331, 7536652, 17965516 Closed in the default model.
1531TACRitr | 15,31-O-Didesmethyl-tacrolimus [endoplasmic reticulum] → 15,31-O-Didesmethyl-tacrolimus [cytosol] | several | - | - | - Closed in the default model.
efflux of 15, 31-O-Didesmethyl-tacrolimus into bile | ATP [cytosol] + H2O [cytosol] + 15,31-O-Didesmethyl-tacrolimus [cytosol] → ADP [cytosol] + H+ [cytosol] + Pi [cytosol] + 15,31-O-Didesmethyl-tacrolimus [extracellular] | several | - | - | 10348790, 17965516, 12190331, 7534100 Closed in the default model.
exit of 15, 31-O-Didesmethyl-tacrolimus into hepatic vein | 15,31-O-Didesmethyl-tacrolimus [cytosol] → 15,31-O-Didesmethyl-tacrolimus [extracellular] | several | - | - | 10348790, 17965516, 12190331, 7534100 Closed in the default model.
demethylation of 31-O-desmethyl tacrolimus to 15, 31-O-Didesmethyl-tacrolimus in hepatocytes | H+ + SAH + 31-DMT or M-II, 31-O-desmethyl tacrolimus → SAM + 15,31-O-Didesmethyl-tacrolimus | endoplasmic reticulum | - | - | 12190331, 7536652, 17965516 Closed in the default model.
demethylation of tacrolimus to 15-O-desmethyl tacrolimus in hepatocytes | H+ + SAH + Tacrolimus → SAM + 15-DMT or M-III, 15-O-desmethyl tacrolimus | endoplasmic reticulum | - | - | 16501005, 12190331, 7536652, 1382896 Closed in the default model.
15DMTitr | 15-DMT or M-III, 15-O-desmethyl tacrolimus [endoplasmic reticulum] → 15-DMT or M-III, 15-O-desmethyl tacrolimus [cytosol] | several | - | - | - Closed in the default model.
efflux of 15-O-desmethyl tacrolimus into intestinal lumen by ABC transporter | ATP [cytosol] + H2O [cytosol] + 15-DMT or M-III, 15-O-desmethyl tacrolimus [cytosol] → ADP [cytosol] + H+ [cytosol] + Pi [cytosol] + 15-DMT or M-III, 15-O-desmethyl tacrolimus [extracellular] | several | - | - | 12190331 Closed in the default model.
exit of 15-O-desmethyl tacrolimus into portal blood | 15-DMT or M-III, 15-O-desmethyl tacrolimus [cytosol] → 15-DMT or M-III, 15-O-desmethyl tacrolimus [extracellular] | several | - | - | 12676880, 8732283, 12676880 Closed in the default model.
glucuronidation of 1-OH-midazolam in enterocytes | UDP-glucuronate + 1'-OH-midazolam → H+ + UDP + 1'-OH-midazolam-glucuronide | endoplasmic reticulum | - | UGT2B4 or UGT2B7 or UGT1A4 | 17998299 Closed in the default model.
1HMDGLUCitr | 1'-OH-midazolam-glucuronide [endoplasmic reticulum] → 1'-OH-midazolam-glucuronide [cytosol] | several | - | - | - Closed in the default model.
oxidation of midazolam to 1-OH-midazolam in hepatocytes | H+ + NADPH + O2 + Midazolam → H2O + NADP+ + 1'-OH-midazolam | endoplasmic reticulum | 1.14.13.-, 1.14.14.1 | CYP3A5 or CYP3A4 | 8689807, 3196361, 8185679, 18256203, 17635335 Closed in the default model.
1OHMDZitr | 1'-OH-midazolam [endoplasmic reticulum] → 1'-OH-midazolam [cytosol] | several | - | - | - Closed in the default model.
efflux of 1-OH-midazolam into portal blood | 1'-OH-midazolam [cytosol] → 1'-OH-midazolam [extracellular] | several | - | - | 17498391 Closed in the default model.
conversion of 2-hydroxy-atorvastatin-acid to its lactone form in hepatocytes | ATP + 2-hydroxy-atorvastatin-acid / ortho-hydroxy-atorvastatin acid → AMP + PPi + 2-hydroxy-atorvastatin-lactone / ortho-hydroxy-atorvastatin lactone | cytosol | - | - | 11038166, 14531725, 11950779 Closed in the default model.
conversion of 2-hydroxy-atorvastatin-lactone to its acid form in hepatocytes | H2O + 2-hydroxy-atorvastatin-lactone / ortho-hydroxy-atorvastatin lactone → H+ + 2-hydroxy-atorvastatin-acid / ortho-hydroxy-atorvastatin acid | cytosol | 3.1.1.2 | PON3 | 11038166, 14531725, 11950779 Closed in the default model.
efflux of 2-hydroxy-atorvastatin-acid into bile | ATP [cytosol] + H2O [cytosol] + 2-hydroxy-atorvastatin-acid / ortho-hydroxy-atorvastatin acid [cytosol] → ADP [cytosol] + H+ [cytosol] + Pi [cytosol] + 2-hydroxy-atorvastatin-acid / ortho-hydroxy-atorvastatin acid [extracellular] | several | - | ABCC2 or ABCB1 | 17470524, 16258024 Closed in the default model.
uptake of 2-hydroxy-atorvastatin-acid into hepatocytes | HCO3- [cytosol] + 2-hydroxy-atorvastatin-acid / ortho-hydroxy-atorvastatin acid [extracellular] → HCO3- [extracellular] + 2-hydroxy-atorvastatin-acid / ortho-hydroxy-atorvastatin acid [cytosol] | several | - | SLCO1B1 or SLCO2B1 | - Closed in the default model.
efflux of 2-hydroxy-atorvastatin-acid into portal blood | 2-hydroxy-atorvastatin-acid / ortho-hydroxy-atorvastatin acid [cytosol] → 2-hydroxy-atorvastatin-acid / ortho-hydroxy-atorvastatin acid [extracellular] | several | - | - | 14531725, 9804052, 12036392, 18720283 Closed in the default model.
efflux of 2-hydroxy-atorvastatin-lactone into bile | ATP [cytosol] + H2O [cytosol] + 2-hydroxy-atorvastatin-lactone / ortho-hydroxy-atorvastatin lactone [cytosol] → ADP [cytosol] + H+ [cytosol] + Pi [cytosol] + 2-hydroxy-atorvastatin-lactone / ortho-hydroxy-atorvastatin lactone [extracellular] | several | - | ABCC2 or ABCB1 | 17470524, 16258024 Closed in the default model.
uptake of 2-hydroxy-atorvastatin-lactone into hepatocytes | HCO3- [cytosol] + 2-hydroxy-atorvastatin-lactone / ortho-hydroxy-atorvastatin lactone [extracellular] → HCO3- [extracellular] + 2-hydroxy-atorvastatin-lactone / ortho-hydroxy-atorvastatin lactone [cytosol] | several | - | SLCO1B1 or SLCO2B1 | - Closed in the default model.
efflux of 2-hydroxy-atorvastatin-lactone into portal blood | 2-hydroxy-atorvastatin-lactone / ortho-hydroxy-atorvastatin lactone [cytosol] → 2-hydroxy-atorvastatin-lactone / ortho-hydroxy-atorvastatin lactone [extracellular] | several | - | - | 14531725, 9804052, 12036392, 18720283 Closed in the default model.
glucuronidation of 2-hydroxy-atorvastatin-acid in hepatocytes | UDP-glucuronate + 2-hydroxy-atorvastatin-acid / ortho-hydroxy-atorvastatin acid → UDP + 2-hydroxy-atorvastatin-acyl-glucuronide | endoplasmic reticulum | 2.4.1.17 | UGT1A3 or UGT1A4 | 17470524, 16258024 Closed in the default model.
2HATVACIDGLUCitr | 2-hydroxy-atorvastatin-acyl-glucuronide [endoplasmic reticulum] → 2-hydroxy-atorvastatin-acyl-glucuronide [cytosol] | several | - | - | - Closed in the default model.
efflux of 2-hydroxy-atorvastatin-acyl-glucuronide into bile | ATP [cytosol] + H2O [cytosol] + 2-hydroxy-atorvastatin-acyl-glucuronide [cytosol] → ADP [cytosol] + H+ [cytosol] + Pi [cytosol] + 2-hydroxy-atorvastatin-acyl-glucuronide [extracellular] | several | - | ABCC2 or ABCB1 | 17470524, 16258024 Closed in the default model.
oxidation of atorvastatin acid to 2-hydroxy-atorvastatin-acid in hepatocytes | H+ + NADPH + O2 + atorvastatin-acid → H2O + NADP+ + 2-hydroxy-atorvastatin-acid / ortho-hydroxy-atorvastatin acid | endoplasmic reticulum | 1.14.13.-, 1.14.14.1 | CYP3A5 or CYP2C8 or CYP3A4 | 14531725, 9804052, 12036392, 15998357, 16388406, 18720283 Closed in the default model.
2HATVACIDitr | 2-hydroxy-atorvastatin-acid / ortho-hydroxy-atorvastatin acid [endoplasmic reticulum] → 2-hydroxy-atorvastatin-acid / ortho-hydroxy-atorvastatin acid [cytosol] | several | - | - | - Closed in the default model.
glucuronidation of 2-hydroxy-atorvastatin-lactone in hepatocytes | UDP-glucuronate + 2-hydroxy-atorvastatin-lactone / ortho-hydroxy-atorvastatin lactone → H+ + UDP + 2-hydroxy-atorvastatin-lactone-glucuronide | endoplasmic reticulum | 2.4.1.17 | UGT1A3 or UGT1A4 | 17470524, 16258024 Closed in the default model.
2HATVLACGLUCitr | 2-hydroxy-atorvastatin-lactone-glucuronide [endoplasmic reticulum] → 2-hydroxy-atorvastatin-lactone-glucuronide [cytosol] | several | - | - | - Closed in the default model.
efflux of 2-hydroxy-atorvastatin-lactone-glucuronide into bile | ATP [cytosol] + H2O [cytosol] + 2-hydroxy-atorvastatin-lactone-glucuronide [cytosol] → ADP [cytosol] + H+ [cytosol] + Pi [cytosol] + 2-hydroxy-atorvastatin-lactone-glucuronide [extracellular] | several | - | ABCC2 or ABCB1 | 17470524, 16258024 Closed in the default model.
oxidation of atorvastatin lactone to 2-hydroxy-atorvastatin-lactone in hepatocytes | H+ + NADPH + O2 + atorvastatin-lactone → H2O + NADP+ + 2-hydroxy-atorvastatin-lactone / ortho-hydroxy-atorvastatin lactone | endoplasmic reticulum | 1.14.13.-, 1.14.14.1 | CYP3A5 or CYP3A4 | 14531725, 9804052, 12036392, 15998357, 16388406, 18720283 Closed in the default model.
demethylation of tacrolimus to 31-O-desmethyl tacrolimus in hepatocytes | H+ + SAH + Tacrolimus → SAM + 31-DMT or M-II, 31-O-desmethyl tacrolimus | endoplasmic reticulum | - | - | 16501005, 12190331, 7536652, 1382896 Closed in the default model.
31DMTitr | 31-DMT or M-II, 31-O-desmethyl tacrolimus [endoplasmic reticulum] → 31-DMT or M-II, 31-O-desmethyl tacrolimus [cytosol] | several | - | - | - Closed in the default model.
efflux of 31-O-desmethyl tacrolimus into intestinal lumen by ABC transporter | ATP [cytosol] + H2O [cytosol] + 31-DMT or M-II, 31-O-desmethyl tacrolimus [cytosol] → ADP [cytosol] + H+ [cytosol] + Pi [cytosol] + 31-DMT or M-II, 31-O-desmethyl tacrolimus [extracellular] | several | - | - | 12190331 Closed in the default model.
exit of 31-O-desmethyl tacrolimus into portal blood | 31-DMT or M-II, 31-O-desmethyl tacrolimus [cytosol] → 31-DMT or M-II, 31-O-desmethyl tacrolimus [extracellular] | several | - | - | 12676880, 8732283, 12676880 Closed in the default model.
conversion of pravastatin to 3-alpha-5-beta-dihydroxy pravastatin in entercoytes | H+ + 2 NADPH + 2 O2 + pravastatin → 2 H2O + 2 NADP+ + 3'-alpha,5'beta-dihydroxy-pravastatin / 3'-alpha5'beta6'beta-trihydroxy pravastatin | endoplasmic reticulum | 1.14.13.- | CYP3A4 | 9929499, 1680649, 9804052, 11192473 Closed in the default model.
35DHPVSitr | 3'-alpha,5'beta-dihydroxy-pravastatin / 3'-alpha5'beta6'beta-trihydroxy pravastatin [endoplasmic reticulum] → 3'-alpha,5'beta-dihydroxy-pravastatin / 3'-alpha5'beta6'beta-trihydroxy pravastatin [cytosol] | several | - | - | - Closed in the default model.
3-alpha-5-beta-dihydroxy pravastatin exit into portal blood | 3'-alpha,5'beta-dihydroxy-pravastatin / 3'-alpha5'beta6'beta-trihydroxy pravastatin [cytosol] → 3'-alpha,5'beta-dihydroxy-pravastatin / 3'-alpha5'beta6'beta-trihydroxy pravastatin [extracellular] | several | - | - | 11192473 Closed in the default model.
uptake of 3-alpha-5-beta-dihydroxy pravastatin by hepatocytes | HCO3- [cytosol] + 3'-alpha,5'beta-dihydroxy-pravastatin / 3'-alpha5'beta6'beta-trihydroxy pravastatin [extracellular] → HCO3- [extracellular] + 3'-alpha,5'beta-dihydroxy-pravastatin / 3'-alpha5'beta6'beta-trihydroxy pravastatin [cytosol] | several | - | SLCO1B1 or SLCO2B1 | 17177112 Closed in the default model.
formation of 3,5-dihydrodoil simvastatin | H+ + NADPH + O2 + simvastatin lactone form → NADP+ + 3',5'-dihydrodiol-simvastatin-lactone form | endoplasmic reticulum | 1.14.13.-, 1.14.14.1 | CYP2D6 or CYP3A5 or CYP2C8 or CYP3A4 | 9321523 Closed in the default model.
35DSMVitr | 3',5'-dihydrodiol-simvastatin-lactone form [endoplasmic reticulum] → 3',5'-dihydrodiol-simvastatin-lactone form [cytosol] | several | - | - | - Closed in the default model.
efflux of 3,5-dihydrodiol-simvastatin-lactone form into bile | ATP [cytosol] + H2O [cytosol] + 3',5'-dihydrodiol-simvastatin-lactone form [cytosol] → ADP [cytosol] + H+ [cytosol] + Pi [cytosol] + 3',5'-dihydrodiol-simvastatin-lactone form [extracellular] | several | - | - | - Closed in the default model.
conversion of 3-hydroxy-lovastatin lactone to acid form | H2O + 3''-hydroxy-lovastatin lactone form → H+ + 3''-hydroxy-lovastatin acid form | cytosol | 3.1.1.2 | PON3 | 1929403 Closed in the default model.
release of 3-hydroxy-lovastatin acid form into bile | ATP [cytosol] + H2O [cytosol] + 3''-hydroxy-lovastatin acid form [cytosol] → ADP [cytosol] + H+ [cytosol] + Pi [cytosol] + 3''-hydroxy-lovastatin acid form [extracellular] | several | - | - | 1929403 Closed in the default model.
oxidation of pravastatin to 3-hydroxy pravastatin in hepatocytes | H+ + NADPH + O2 + pravastatin → H2O + NADP+ + 3'-S-hydroxy-pravastatin | endoplasmic reticulum | 1.14.13.-, 1.14.13.30 | CYP3A4 or CYP4F2 or CYP4F3 | 9929499, 1680649, 9804052, 11192473 Closed in the default model.
3HPVSitr | 3'-S-hydroxy-pravastatin [endoplasmic reticulum] → 3'-S-hydroxy-pravastatin [cytosol] | several | - | - | - Closed in the default model.
conversion of 3-hydroxy simvastatin lactone to acid form | H2O + 3'-hydroxy-simvastatin-lactone form → H+ + 3'-hydroxy-simvastatin-acid form | cytosol | 3.1.1.2 | PON3 | 1976071, 9321523 Closed in the default model.
efflux of 3-hydroxy-simvastatin-acid form into bile | ATP [cytosol] + H2O [cytosol] + 3'-hydroxy-simvastatin-acid form [cytosol] → ADP [cytosol] + H+ [cytosol] + Pi [cytosol] + 3'-hydroxy-simvastatin-acid form [extracellular] | several | - | - | - Closed in the default model.
acid catalyzed rearrangement of 6-beta-hydroxy-simvastatin to 3-hydroxy simvastatin | 6'-beta-hydroxy simvastatin lactone → 3'-hydroxy-simvastatin-lactone form | endoplasmic reticulum | 1.14.13.-, 1.14.14.1 | CYP2D6 or CYP3A5 or CYP2C8 or CYP3A4 | 9321523, 9804052, 1976071, 1971563, 15998357, 9217719, 16388406 Closed in the default model.
3HSMVitr | 3'-hydroxy-simvastatin-lactone form [endoplasmic reticulum] → 3'-hydroxy-simvastatin-lactone form [cytosol] | several | - | - | - Closed in the default model.
isomerization of pravastatin to 3-alpha-iso-pravastatin in hepatocytes | pravastatin → 3-alpha-iso-pravastatin | cytosol | - | - | 9929499, 1680649, 11192473, 9804052 Closed in the default model.
oxidation of acetaminophen to 3-OH-acetaminophen in hepatocytes | H+ + NADPH + O2 + acetaminophen/paracetamol → H2O + NADP+ + 3-hydroxy-acetaminophen | endoplasmic reticulum | 1.14.13.- | CYP2E1 or CYP2A6 | 11095574 Closed in the default model.
excretion of 4-beta-OH-gliclazide into bile | ATP [cytosol] + H2O [cytosol] + 4-beta-OH-gliclazide [cytosol] → ADP [cytosol] + H+ [cytosol] + Pi [cytosol] + 4-beta-OH-gliclazide [extracellular] | several | - | - | 1794262 Closed in the default model.
oxidation of gliclazide to 4-beta-OH-gliclazide in hepatocytes | H+ + NADPH + O2 + Gliclazide → H2O + NADP+ + 4-beta-OH-gliclazide | endoplasmic reticulum | - | - | 18204476, 1794262, 17517049, 8825191, 3984386 Closed in the default model.
4BHGLZitr | 4-beta-OH-gliclazide [endoplasmic reticulum] → 4-beta-OH-gliclazide [cytosol] | several | - | - | - Closed in the default model.
excretion of 4-beta-OH-gliclazide into hepatic vein | 4-beta-OH-gliclazide [cytosol] → 4-beta-OH-gliclazide [extracellular] | several | - | - | 8825191 Closed in the default model.
oxidation of atorvastatin acid to 4-hydroxy-atorvastatin-acid in hepatocytes | H+ + NADPH + O2 + atorvastatin-acid → H2O + NADP+ + 4-hydroxy-atorvastatin-acid / para-hydroxy-atorvastatin acid | endoplasmic reticulum | 1.14.13.-, 1.14.14.1 | CYP3A5 or CYP2C8 or CYP3A4 | 14531725, 9804052, 12036392, 15998357, 16388406, 18720283 Closed in the default model.
4HATVACIDitr | 4-hydroxy-atorvastatin-acid / para-hydroxy-atorvastatin acid [endoplasmic reticulum] → 4-hydroxy-atorvastatin-acid / para-hydroxy-atorvastatin acid [cytosol] | several | - | - | - Closed in the default model.
efflux of 4-hydroxy-atorvastatin-acid into bile | ATP [cytosol] + H2O [cytosol] + 4-hydroxy-atorvastatin-acid / para-hydroxy-atorvastatin acid [cytosol] → ADP [cytosol] + H+ [cytosol] + Pi [cytosol] + 4-hydroxy-atorvastatin-acid / para-hydroxy-atorvastatin acid [extracellular] | several | - | ABCC2 or ABCB1 | 17470524, 16258024 Closed in the default model.
uptake of 4-hydroxy-atorvastatin-acid into hepatocytes | HCO3- [cytosol] + 4-hydroxy-atorvastatin-acid / para-hydroxy-atorvastatin acid [extracellular] → HCO3- [extracellular] + 4-hydroxy-atorvastatin-acid / para-hydroxy-atorvastatin acid [cytosol] | several | - | SLCO1B1 or SLCO2B1 | - Closed in the default model.
efflux of 4-hydroxy-atorvastatin-acid into portal blood | 4-hydroxy-atorvastatin-acid / para-hydroxy-atorvastatin acid [cytosol] → 4-hydroxy-atorvastatin-acid / para-hydroxy-atorvastatin acid [extracellular] | several | - | - | 14531725, 9804052, 12036392, 18720283 Closed in the default model.
conversion of 4-hydroxy-atorvastatin-lactone to its acid form in hepatocytes | ATP + 4-hydroxy-atorvastatin-acid / para-hydroxy-atorvastatin acid → AMP + PPi + 4-hydroxy-atorvastatin-lactone / para-hydroxy-atorvastatin lactone | cytosol | - | - | 11038166, 14531725, 11950779 Closed in the default model.
conversion of 4-hydroxy-atorvastatin-lactone to its acid form in hepatocytes | H2O + 4-hydroxy-atorvastatin-lactone / para-hydroxy-atorvastatin lactone → H+ + 4-hydroxy-atorvastatin-acid / para-hydroxy-atorvastatin acid | cytosol | 3.1.1.2 | PON3 | 11038166, 14531725, 11950779 Closed in the default model.
efflux of 4-hydroxy-atorvastatin-lactone into bile | ATP [cytosol] + H2O [cytosol] + 4-hydroxy-atorvastatin-lactone / para-hydroxy-atorvastatin lactone [cytosol] → ADP [cytosol] + H+ [cytosol] + Pi [cytosol] + 4-hydroxy-atorvastatin-lactone / para-hydroxy-atorvastatin lactone [extracellular] | several | - | ABCC2 or ABCB1 | 17470524, 16258024 Closed in the default model.
uptake of 4-hydroxy-atorvastatin-lactone into hepatocytes | HCO3- [cytosol] + 4-hydroxy-atorvastatin-lactone / para-hydroxy-atorvastatin lactone [extracellular] → HCO3- [extracellular] + 4-hydroxy-atorvastatin-lactone / para-hydroxy-atorvastatin lactone [cytosol] | several | - | SLCO1B1 or SLCO2B1 | - Closed in the default model.
efflux of 4-hydroxy-atorvastatin-lactone into portal blood | 4-hydroxy-atorvastatin-lactone / para-hydroxy-atorvastatin lactone [cytosol] → 4-hydroxy-atorvastatin-lactone / para-hydroxy-atorvastatin lactone [extracellular] | several | - | - | 14531725, 9804052, 12036392, 18720283 Closed in the default model.
oxidation of atorvastatin lactone to 4-hydroxy-atorvastatin-lactone in hepatocytes | H+ + NADPH + O2 + atorvastatin-lactone → H2O + NADP+ + 4-hydroxy-atorvastatin-lactone / para-hydroxy-atorvastatin lactone | endoplasmic reticulum | 1.14.13.-, 1.14.14.1 | CYP3A5 or CYP3A4 | 14531725, 9804052, 12036392, 15998357, 16388406, 18720283 Closed in the default model.
4HATVLACitr | 4-hydroxy-atorvastatin-lactone / para-hydroxy-atorvastatin lactone [endoplasmic reticulum] → 4-hydroxy-atorvastatin-lactone / para-hydroxy-atorvastatin lactone [cytosol] | several | - | - | - Closed in the default model.
efflux of 4-OH-midazolam-glucuronide into hepatic vein | 4-OH-midazolam-glucuronide [cytosol] → 4-OH-midazolam-glucuronide [extracellular] | several | - | - | 18256203, 7199324 Closed in the default model.